One subsystem of KBase model GCF_000815065.1, a genome-scale metabolic model of Mesomycoplasma flocculare ATCC 27399: 7 reactions and 7 genes.
The model file names no subsystems; reactions are grouped by the subsystem or pathway that their identifiers have in BiGG, VMH, KEGG or MetaCyc, so a group may be only a fragment of its pathway.

reaction | equation | compartment | EC | gene rule | PMID
2-Deoxy-D-ribose 1-phosphate 1,5-phosphomutase | deoxyribose-1-phosphate <=> deoxyribose-5-phosphate | cytosol | 5.4.2.7 | MYF_RS02190 | -
2-deoxy-D-ribose-5-phosphate acetaldehyde-lyase (D-glyceraldehyde-3-phosphate-forming) | deoxyribose-5-phosphate <=> Acetaldehyde + Glyceraldehyde3-phosphate | cytosol | 4.1.2.4 | MYF_RS00735 | -
Sedoheptulose-7-phosphate:D-glyceraldehyde-3-phosphate glycolaldehyde transferase | Glyceraldehyde3-phosphate + Sedoheptulose7-phosphate <=> ribose-5-phosphate + D-Xylulose5-phosphate | cytosol | 2.2.1.1 | MYF_RS01640 | -
D-ribose-5-phosphate aldose-ketose-isomerase | ribose-5-phosphate <=> D-Ribulose5-phosphate | cytosol | 5.3.1.6 | MYF_RS02605 | -
D-Ribulose-5-phosphate 3-epimerase | D-Ribulose5-phosphate <=> D-Xylulose5-phosphate | cytosol | 5.1.3.1 | MYF_RS02140 and MYF_RS02515 | -
ATP:D-ribose-5-phosphate diphosphotransferase | ATP + ribose-5-phosphate <=> AMP + H+ + PRPP | cytosol | 2.7.6.1 | MYF_RS02960 | -
D-Ribose 1,5-phosphomutase | Ribose 1-phosphate <=> ribose-5-phosphate | cytosol | 5.4.2.2, 5.4.2.7 | MYF_RS02190 | -

Subsystem: Pentose phosphate pathway